# Cardiolipin Biosynthesis CL(a-13:0/i-13:0/a-15:0/i-15:0)[rac] (SMP0433562)

Organism: Mus musculus
Category: Metabolite Pathway / Metabolic

## Description
Cardiolipin (CL) is an important component of the inner mitochondrial membrane where it constitutes about 20% of the total lipid composition. It is essential for the optimal function of numerous enzymes that are involved in mitochondrial energy metabolism (Wikipedia). Cardiolipin biosynthesis occurs mainly in the mitochondria, but there also exists an alternative synthesis route for CDP-diacylglycerol that takes place in the endoplasmic reticulum. This second route may supplement this pathway. All membrane-localized enzymes are coloured dark green in the image. First, dihydroxyacetone phosphate (or glycerone phosphate) from glycolysis is used by the cytosolic enzyme glycerol-3-phosphate dehydrogenase [NAD(+)] to synthesize sn-glycerol 3-phosphate. Second, the mitochondrial outer membrane enzyme glycerol-3-phosphate acyltransferase esterifies an acyl-group to the sn-1 position of sn-glycerol 3-phosphate to form 1-acyl-sn-glycerol 3-phosphate (lysophosphatidic acid or LPA). Third, the enzyme 1-acyl-sn-glycerol-3-phosphate acyltransferase converts LPA into phosphatidic acid (PA or 1,2-diacyl-sn-glycerol 3-phosphate) by esterifying an acyl-group to the sn-2 position of the glycerol backbone. PA is then transferred to the inner mitochondrial membrane to continue cardiolipin synthesis. Fourth, magnesium-dependent phosphatidate cytidylyltransferase catalyzes the conversion of PA into CDP-diacylglycerol. Fifth, CDP-diacylglycerol--glycerol-3-phosphate 3-phosphatidyltransferase synthesizes phosphatidylglycerophosphate (PGP). Sixth, phosphatidylglycerophosphatase and protein-tyrosine phosphatase dephosphorylates PGP to form phosphatidylglycerol (PG). Last, cardiolipin synthase catalyzes the synthesis of cardiolipin by transferring a phosphatidyl group from a second CDP-diacylglycerol to PG. It requires a divalent metal cation cofactor.

## References
PMID 3027100, PMID 3755721, PMID 3015943, PMID 1721057, PMID 16682971, PMID 16141072